1659.4 (emmamglass/PATHGENN): Glycolysis / Gluconeogenesis
Organism: Actinomyces israelii
27 reactions and 39 genes.
The model file names no subsystems; reactions are grouped by the subsystem or pathway that their identifiers have in BiGG, VMH, KEGG or MetaCyc, so a group may be only a fragment of its pathway.
Gene identifiers with a prefix, such as bcho:BcFMB_06125, appear to be sequence matches in KEGG and can belong to other species.

1. 2-Phospho-D-glycerate 2,3-phosphomutase (rxn35234_c), EC 5.4.2.1, 5.4.2.11, 5.4.2.12
   3-Phosphoglycerate <-> 2-Phospho-D-glycerate  (cytosol)
   Genes: bcho:BcFMB_06125 or mprt:ET475_12830 or mhey:H2LOC_003155 or air:NCTC12972_02125

2. 14-3-2-protein (rxn37953_c), EC 4.2.1.11
   2-Phospho-D-glycerate <-> H2O + Phosphoenolpyruvate  (cytosol)
   Genes: air:NCTC12972_00030

3. Gtp:Oxaloacetate Carboxy-Lyase (Adding Gtp;Phosphoenolpyruvate-Forming) (rxn00305_c), EC 4.1.1.32
   Oxaloacetate + GTP <-> CO2 + GDP + Phosphoenolpyruvate  (cytosol)
   Genes: air:NCTC12972_00577 or air:NCTC12972_01660

4. ATP:pyruvate 2-O-phosphotransferase (rxn35242_c), EC 2.7.1.40
   ADP + Phosphoenolpyruvate + H+ <-> ATP + Pyruvate  (cytosol)
   Genes: mlp:MLM_2537 or air:NCTC12972_00911

5. pyruvate synthase (rxn35453_c), EC 1.2.7.-, 1.2.7.1
   2 Oxidizedferredoxin + CoA + Pyruvate <-> 2 Reducedferredoxin + CO2 + Acetyl-CoA + H+  (cytosol)
   Genes: air:NCTC12972_00899 or air:NCTC12972_00900 or air:NCTC12972_00898

6. pyruvate dehydrogenase E1 component alpha subunit (rxn31361_c), EC 1.2.4.1, 2.2.1.6, 4.1.1.1
   Pyruvate + TPP + H+ -> 2-Hydroxyethyl-ThPP + CO2  (cytosol)
   Genes: air:NCTC12972_00708 or air:NCTC12972_00406 or air:NCTC12972_00405

7. 2-(alpha-Hydroxyethyl)thiamine diphosphate:lipoamide (rxn34254_c), EC 1.2.4.1
   Lipoamide + 2-Hydroxyethyl-ThPP <-> TPP + S-Acetyldihydrolipoamide  (cytosol)
   Genes: air:NCTC12972_00708

8. (S)-Lactate:NAD+ oxidoreductase (rxn34240_c), EC 1.1.1.27
   NAD + L-Lactate <-> NADH + Pyruvate + H+  (cytosol)
   Genes: air:NCTC12972_00591

9. Enzyme N6-(Dihydrolipoyl)Lysine:Nad+ Oxidoreductase; Dihydrolipoyl Dehydrogenase (rxn31329_c), EC 1.8.1.4
   Dihydrolipoamide-E + NAD <-> Enzyme N6-(lipoyl)lysine + NADH + H+  (cytosol)
   Genes: cag:Cagg_1128 or air:NCTC12972_00735 or fpla:A4U99_15015

10. Phosphoglucomutase (rxn33867_c), EC 5.4.2.2, 5.4.2.5
   Glucose-1-phosphate <-> D-glucose-6-phosphate  (cytosol)
   Genes: air:NCTC12972_01864 or stur:STURON_00823

11. Glucose-6-Phosphate Isomerase (rxn34220_c), EC 5.1.3.15, 5.3.1.9
   D-glucose-6-phosphate <-> beta-D-Glucose 6-phosphate  (cytosol)
   Genes: air:NCTC12972_00864 or vei:Veis_4222 or air:NCTC12972_00939

12. Glucokinase (rxn33404_c), EC 2.7.1.1, 2.7.1.2
   ATP + beta-D-Glucose <-> beta-D-Glucose 6-phosphate + ADP + H+  (cytosol)
   Genes: air:NCTC12972_00512 or air:NCTC12972_01082 or myl:C3E77_01360

13. Glucose-6-Phosphate Isomerase (rxn33486_c), EC 5.3.1.9
   beta-D-Glucose 6-phosphate <-> D-fructose-6-phosphate  (cytosol)
   Genes: air:NCTC12972_00864 or vei:Veis_4222

14. Itp:Oxaloacetate Carboxy-Lyase (Adding Itp; Phosphoenolpyruvate-Forming) (rxn00519_c), EC 4.1.1.32
   ITP + Oxaloacetate -> IDP + CO2 + Phosphoenolpyruvate  (cytosol)
   Genes: air:NCTC12972_00577 or air:NCTC12972_01660

15. ALCOHOL-DEHYDROG-RXN (rxn38034_c), EC 1.1.1.1, 1.1.1.71
   Ethanol + NAD <-> Acetaldehyde + NADH + H+  (cytosol)
   Genes: hya:HY04AAS1_1631

16. 3-PGK (rxn38257_c), EC 2.7.2.3
   ATP + 3-Phosphoglycerate <-> ADP + 1,3-Bisphospho-D-glycerate  (cytosol)
   Genes: air:NCTC12972_00878 or dsd:GD606_04755

17. 3-phosphoglyceraldehyde dehydrogenase (rxn38113_c), EC 1.2.1.12, 1.2.1.59
   NAD + Phosphate + Glyceraldehyde3-phosphate <-> 1,3-Bisphospho-D-glycerate + NADH + H+  (cytosol)
   Genes: air:NCTC12972_00879

18. Protein-N(pai)-phosphohistidine:sugar N(pai)-phosphotransferase (rxn06678_c), EC 2.7.1.69
   Salicin + Protein N-pros-phosphohistidine <-> Salicin-6P + Protein histidine  (cytosol)
   Genes: air:NCTC12972_01234

19. Protein-N(pai)-phosphohistidine:sugar N(pai)-phosphotransferase (rxn15363_c), EC 2.7.1.69
   Protein N-pros-phosphohistidine + ALPHA-D-GLUCOSE <-> Protein histidine + 6-O-phosphonato-alpha-D-glucopyranose  (cytosol)
   Genes: air:NCTC12972_01234

20. Protein-N(pai)-phosphohistidine:sugar N(pai)-phosphotransferase (rxn06860_c), EC 2.7.1.69
   Ursin + Protein N-pros-phosphohistidine <-> Arbutin-6P + Protein histidine  (cytosol)
   Genes: air:NCTC12972_01234

21. ATP:alpha-D-glucose 6-phosphotransferase (rxn38359_c), EC 2.7.1.1, 2.7.1.2
   ATP + ALPHA-D-GLUCOSE <-> 6-O-phosphonato-alpha-D-glucopyranose + ADP + H+  (cytosol)
   Genes: air:NCTC12972_00512 or air:NCTC12972_01082 or myl:C3E77_01360

22. RXN-6182 (rxn38399_c), EC 5.3.1.9
   6-O-phosphonato-alpha-D-glucopyranose <-> 6-O-phosphonato-beta-D-fructofuranose  (cytosol)
   Genes: air:NCTC12972_00864 or vei:Veis_4222

23. 6-phosphofructokinase (rxn38004_c), EC 2.7.1.11
   ATP + 6-O-phosphonato-beta-D-fructofuranose <-> ADP + H+ + 1,6-di-O-phosphonato-beta-D-fructofuranose  (cytosol)
   Genes: air:NCTC12972_00306 or air:NCTC12972_00842

24. 1,6-Diphosphofructose aldolase (rxn38097_c), EC 4.1.2.13
   1,6-di-O-phosphonato-beta-D-fructofuranose <-> Glycerone-phosphate + Glyceraldehyde3-phosphate  (cytosol)
   Genes: air:NCTC12972_01672 or air:NCTC12972_01081

25. Triosephosphate Isomerase (rxn33035_c), EC 5.3.1.1
   Glyceraldehyde3-phosphate <-> Glycerone-phosphate  (cytosol)
   Genes: air:NCTC12972_00877

26. Aldose 1-epimerase (rxn34185_c), EC 5.1.3.3
   D-Glucose <-> beta-D-Glucose  (cytosol)
   Genes: air:NCTC12972_01512

27. Alpha-D-Glucose-1-Phosphate Phosphohydrolase (rxn15095_c), EC 3.1.3.10
   H2O + Glucose-1-phosphate -> Phosphate + ALPHA-D-GLUCOSE  (cytosol)
   Genes: mik:FOE78_03225

Genes: bcho:BcFMB_06125, mprt:ET475_12830, mhey:H2LOC_003155, air:NCTC12972_02125, cag:Cagg_1128, air:NCTC12972_00735, fpla:A4U99_15015, air:NCTC12972_01672, air:NCTC12972_01081, air:NCTC12972_00899, air:NCTC12972_00900, air:NCTC12972_00898, air:NCTC12972_01864, stur:STURON_00823, air:NCTC12972_00577, air:NCTC12972_01660, air:NCTC12972_00879, hya:HY04AAS1_1631, air:NCTC12972_00306, air:NCTC12972_00842, air:NCTC12972_00878, dsd:GD606_04755, air:NCTC12972_00512, air:NCTC12972_01082, myl:C3E77_01360, air:NCTC12972_01234, air:NCTC12972_00030, air:NCTC12972_00864, vei:Veis_4222, air:NCTC12972_00939, air:NCTC12972_01512, mlp:MLM_2537, air:NCTC12972_00911, air:NCTC12972_00708, air:NCTC12972_00406, air:NCTC12972_00405, air:NCTC12972_00877, mik:FOE78_03225, air:NCTC12972_00591